One subsystem of filtered-Reactions.tbl (DriesClose/Validation-PaRMMoSaHN), a genome-scale metabolic model of an organism or community that the file does not name: 7 reactions and 1 gene.

1. Acetamide amidohydrolase, EC 3.5.1.4
   H2O + Acetamide -> NH3 + Acetate  (cytosol)
   Genes: EABAIN_00990
   KEGG R00321; MetaNetX MNXR95815

2. 2-phenylacetamide amidohydrolase, EC 3.5.1.4
   H2O + H+ + 2-Phenylacetamide -> NH3 + PACT  (cytosol)
   Genes: EABAIN_00990
   KEGG R02540; MetaNetX MNXR95813

3. Indole-3-acetamide amidohydrolase, EC 3.5.1.4
   H2O + Indole-3-acetamide -> NH3 + Indoleacetate  (cytosol)
   Genes: EABAIN_00990
   KEGG R03096; MetaNetX MNXR95814

4. 4-Guanidinobutanamide amidohydrolase, EC 3.5.1.4
   H2O + 4-Guanidinobutanamide -> NH3 + 4-Guanidinobutanoate  (cytosol)
   Genes: EABAIN_00990
   KEGG R03180; MetaNetX MNXR95812

5. AMID5, EC 3.5.1.4
   H2O + Acrylamide -> NH3 + Acrylate  (cytosol)
   Genes: EABAIN_00990
   KEGG R05551; MetaNetX MNXR95816

6. Acylamide aminohydrolase, EC 3.5.1.4
   H2O + Benzamide -> NH3 + Benzoate  (cytosol)
   Genes: EABAIN_00990
   KEGG R05590; MetaNetX MNXR109702

7. Monocarboxylic acid amide amidohydrolase, EC 3.5.1.4
   H2O + Monocarboxylic acid amide -> NH3 + Carboxylic acid  (cytosol)
   Genes: EABAIN_00990
   KEGG R03909; MetaNetX MNXR108518

Subsystem: L-arginine degradation X (arginine monooxygenase pathway)